One subsystem of 39778.224 (emmamglass/PATHGENN), a genome-scale metabolic model of Veillonella dispar: 14 reactions and 19 genes.
The model file names no subsystems; reactions are grouped by the subsystem or pathway that their identifiers have in BiGG, VMH, KEGG or MetaCyc, so a group may be only a fragment of its pathway.
The model names genes by KEGG entries, such as gim:F1728_10475. These are probably homologs, not this organism's own genes.

1. Ribokinase, EC 2.7.1.15
   D-Ribose + ATP ⇌ ribose-5-phosphate + ADP + H+  (cytosol)
   Genes: gim:F1728_10475 or vdn:NCTC11831_00109

2. 5-phosphoribose isomerase, EC 5.3.1.6
   ribose-5-phosphate ⇌ D-Ribulose5-phosphate  (cytosol)
   Genes: vat:B7L28_05100 or tte:TTE0146 or vdn:NCTC11831_00799 or pcay:FRD00_24375

3. Phosphogluconate Dehydrogenase (Decarboxylating), EC 1.1.1.351, 1.1.1.44
   NADP + 6-Phospho-D-gluconate ⇌ NADPH + CO2 + D-Ribulose5-phosphate  (cytosol)
   Genes: snu:SPNA45_01674 or mkr:MKOR_00050

4. Erythrose-4-Phosphate Epimerase, EC 5.1.3.1
   D-Ribulose5-phosphate ⇌ D-Xylulose5-phosphate  (cytosol)
   Genes: vdn:NCTC11831_01090

5. Transketolase, EC 2.2.1.1
   D-Xylulose5-phosphate + alpha-D-Ribose 5-phosphate ⇌ Glyceraldehyde3-phosphate + Sedoheptulose7-phosphate  (cytosol)
   Genes: vdn:NCTC11831_01145 or vdn:NCTC11831_01146

6. Transaldolase, EC 2.2.1.2
   Sedoheptulose7-phosphate + Glyceraldehyde3-phosphate ⇌ D-fructose-6-phosphate + D-Erythrose4-phosphate  (cytosol)
   Genes: vdn:NCTC11831_01425

7. D-Fructose 6-phosphate:D-glyceraldehyde-3-phosphate glycolaldehyde transferase, EC 2.2.1.1
   D-Xylulose5-phosphate + D-Erythrose4-phosphate ⇌ Glyceraldehyde3-phosphate + 6-O-phosphonato-beta-D-fructofuranose  (cytosol)
   Genes: vdn:NCTC11831_01145 or vdn:NCTC11831_01146

8. 2-Deoxy-D-Ribose-5-Phosphate Acetaldehyde-Lyase (D-Glyceraldehyde-3-Phosphate-Forming), EC 4.1.2.4
   deoxyribose-5-phosphate ⇌ Acetaldehyde + Glyceraldehyde3-phosphate  (cytosol)
   Genes: vdn:NCTC11831_00390

9. 5-phosphoribose pyrophosphorylase, EC 2.7.6.1
   ATP + ribose-5-phosphate ⇌ AMP + H+ + PRPP  (cytosol)
   Genes: vdn:NCTC11831_01330

10. Phosphoglucomutase, EC 5.4.2.2, 5.4.2.7
   Ribose 1-phosphate ⇌ alpha-D-Ribose 5-phosphate  (cytosol)
   Genes: vdn:NCTC11831_01672 or salx:SALLE_v1c03860 or vdn:NCTC11831_01176

11. 6-Phosphogluconolactonase, EC 3.1.1.31
   6-phospho-D-glucono-1-5-lactone + H2O ⇌ H+ + 6-Phospho-D-gluconate  (cytosol)
   Genes: vdn:NCTC11831_01554

12. ATP:(R)-glycerate 2-phosphotransferase, EC 2.7.1.-, 2.7.1.165, 2.7.1.31
   ATP + Glycerate ⇌ 2-Phospho-D-glycerate + ADP + H+  (cytosol)
   Genes: caer:CSV91_07250

13. 2-Deoxy-D-ribose 1-phosphate 1,5-phosphomutase, EC 5.4.2.7
   deoxyribose-1-phosphate ⇌ deoxyribose-5-phosphate  (cytosol)
   Genes: vdn:NCTC11831_01176

14. Deoxyribokinase, EC 2.7.1.15
   deoxyribose-5-phosphate + ADP + H+ ⇌ Thyminose + ATP  (cytosol)
   Genes: gim:F1728_10475 or vdn:NCTC11831_00109

Genes: snu:SPNA45_01674, mkr:MKOR_00050, gim:F1728_10475, vdn:NCTC11831_00109, vdn:NCTC11831_01672, salx:SALLE_v1c03860, vdn:NCTC11831_01176, vat:B7L28_05100, tte:TTE0146, vdn:NCTC11831_00799, pcay:FRD00_24375, vdn:NCTC11831_01554, vdn:NCTC11831_01425, vdn:NCTC11831_01145, vdn:NCTC11831_01146, vdn:NCTC11831_01090, vdn:NCTC11831_01330, vdn:NCTC11831_00390, caer:CSV91_07250

Subsystem: Pentose phosphate pathway